883081.3 (emmamglass/ProbioticsAndWomensHealth): Fatty acid elongation
Organism: Alloiococcus otitis ATCC 51267
20 reactions and 5 genes.
The model file names no subsystems; reactions are grouped by the subsystem or pathway that their identifiers have in BiGG, VMH, KEGG or MetaCyc, so a group may be only a fragment of its pathway.
Identifiers like avs:AWM76_09210 are KEGG genes, often of other species, which seem to stand in for this genome's matching genes.

reaction | equation | compartment | EC | gene rule | PMID
3-ketoacyl-CoA thiolase | 3-Oxododecanoyl-CoA + CoA ⇌ Decanoyl-CoA + Acetyl-CoA | cytosol | 2.3.1.16 | avs:AWM76_09210 or crn:CAR_c16340 | -
Acetyl-Coa C-Acyltransferase, Putative / 3-Ketoacyl-Coa Thiolase, Putative | Butyryl-CoA + Acetyl-CoA ⇌ 3-Oxohexanoyl-CoA + CoA | cytosol | 2.3.1.16, 2.3.1.9 | avs:AWM76_09210 or crn:CAR_c16340 | -
3-Hydroxyacyl-Coa Dehydrogenase (C6:0) | NADH + H+ + 3-Oxohexanoyl-CoA ⇌ (S)-Hydroxyhexanoyl-CoA + NAD | cytosol | 1.1.1.211, 1.1.1.35 | crn:CAR_c16350 or bthv:CQJ30_02175 | -
Enoyl-Coa Hydratase (C6:0) | (S)-Hydroxyhexanoyl-CoA ⇌ (2E)-Hexenoyl-CoA + H2O | cytosol | 4.2.1.-, 4.2.1.17, 4.2.1.74 | dex:HWD60_13890 | -
3-ketoacyl-CoA thiolase | 3-Oxopalmitoyl-CoA + CoA ⇌ Myristoyl-CoA + Acetyl-CoA | cytosol | 2.3.1.155, 2.3.1.16 | avs:AWM76_09210 or crn:CAR_c16340 | -
Acetyl-Coa C-Acyltransferase, Putative / 3-Ketoacyl-Coa Thiolase, Putative | Hexanoyl-CoA + Acetyl-CoA ⇌ 3-Oxooctanoyl-CoA + CoA | cytosol | 2.3.1.16 | avs:AWM76_09210 or crn:CAR_c16340 | -
3-Hydroxyacyl-Coa Dehydrogenase (C8:0) | NADH + H+ + 3-Oxooctanoyl-CoA ⇌ (S)-Hydroxyoctanoyl-CoA + NAD | cytosol | 1.1.1.211, 1.1.1.35 | crn:CAR_c16350 or bthv:CQJ30_02175 | -
Enoyl-Coa Hydratase (C8:0) | (S)-Hydroxyoctanoyl-CoA ⇌ (2E)-Octenoyl-CoA + H2O | cytosol | 4.2.1.17, 4.2.1.74 | dex:HWD60_13890 | -
3-ketoacyl-CoA thiolase | 3-Oxotetradecanoyl-CoA + CoA ⇌ Lauroyl-CoA + Acetyl-CoA | cytosol | 2.3.1.16 | avs:AWM76_09210 or crn:CAR_c16340 | -
3-ketoacyl-CoA thiolase | 3-Oxodecanoyl-CoA + CoA ⇌ Octanoyl-CoA + Acetyl-CoA | cytosol | 2.3.1.16 | avs:AWM76_09210 or crn:CAR_c16340 | -
3-Hydroxyacyl-Coa Dehydrogenase (C16:0) | NADH + H+ + 3-Oxopalmitoyl-CoA ⇌ (S)-3-Hydroxyhexadecanoyl-CoA + NAD | cytosol | 1.1.1.211, 1.1.1.35 | crn:CAR_c16350 or bthv:CQJ30_02175 | -
Enoyl-Coa Hydratase (C16:0) | (S)-3-Hydroxyhexadecanoyl-CoA ⇌ (2E)-Hexadecenoyl-CoA + H2O | cytosol | 4.2.1.17, 4.2.1.74 | dex:HWD60_13890 | -
3-Hydroxyacyl-Coa Dehydrogenase (C10:0) | NADH + H+ + 3-Oxodecanoyl-CoA ⇌ (S)-Hydroxydecanoyl-CoA + NAD | cytosol | 1.1.1.211, 1.1.1.35 | crn:CAR_c16350 or bthv:CQJ30_02175 | -
Enoyl-Coa Hydratase (C10:0) | (S)-Hydroxydecanoyl-CoA ⇌ (2E)-Decenoyl-CoA + H2O | cytosol | 4.2.1.17, 4.2.1.74 | dex:HWD60_13890 | -
3-Hydroxyacyl-Coa Dehydrogenase (C12:0) | NADH + H+ + 3-Oxododecanoyl-CoA ⇌ (S)-3-Hydroxydodecanoyl-CoA + NAD | cytosol | 1.1.1.211, 1.1.1.35 | crn:CAR_c16350 or bthv:CQJ30_02175 | -
Enoyl-Coa Hydratase (C12:0) | (S)-3-Hydroxydodecanoyl-CoA ⇌ (2E)-Dodecenoyl-CoA + H2O | cytosol | 4.2.1.17, 4.2.1.74 | dex:HWD60_13890 | -
3-Hydroxyacyl-Coa Dehydrogenase (C14:0) | NADH + H+ + 3-Oxotetradecanoyl-CoA ⇌ (S)-3-Hydroxytetradecanoyl-CoA + NAD | cytosol | 1.1.1.211, 1.1.1.35 | crn:CAR_c16350 or bthv:CQJ30_02175 | -
Enoyl-Coa Hydratase (C14:0) | (S)-3-Hydroxytetradecanoyl-CoA ⇌ (2E)-Tetradecenoyl-CoA + H2O | cytosol | 4.2.1.17, 4.2.1.74 | dex:HWD60_13890 | -
(3S)-3-Hydroxyacyl-CoA hydro-lyase | (S)-3-Hydroxyacyl-CoA ⇌ trans-2-Enoyl-CoA + H2O | cytosol | 4.2.1.-, 4.2.1.134, 4.2.1.17 | dex:HWD60_13890 | -
(3S)-3-Hydroxyacyl-CoA:NAD+ oxidoreductase | (S)-3-Hydroxyacyl-CoA + NAD ⇌ 3-Oxoacyl-CoA + NADH + H+ | cytosol | 1.1.1.-, 1.1.1.211, 1.1.1.35 | bthv:CQJ30_02175 | -

Genes: avs:AWM76_09210, crn:CAR_c16340, crn:CAR_c16350, bthv:CQJ30_02175, dex:HWD60_13890